Ubiquinone and other terpenoid-quinone biosynthesis in an organism or community that the file does not name
Subsystem of Model Exported from COBRA Toolbox (emilpaulitz/PCM), a genome-scale metabolic model of an organism or community that the file does not name. It holds 18 reactions and 14 genes.

1. phytyl-diphosphate:homogentisate phytyltransferase (decarboxylating), EC 2.5.1.115
   [PR010401] Phytyl_diphosphate + Homogentisate -> CO2, carbon dioxide + Diphosphate, Pyrophosphate + 2-Methyl-6-phytylquinol  (chloroplast)
   Genes: At2g18950
   Note: Imported from aragem model, gpr from Uniprot

2. S-adenosyl-L-methionine:2-methyl-6-phytyl-1,4-benzoquinol C3-methyltransferase, EC 2.1.1.295
   S-Adenosylmethionine + 2-Methyl-6-phytylquinol <-> Adenosylhomocysteine + H+, proton + 2,3-Dimethyl-5-phytylquinol  (chloroplast)
   Genes: At3g63410

3. S-adenosyl-L-methionine:2-phytyl-1,4-naphthoquinol C-methyltransferase, EC 2.1.1.329
   S-Adenosylmethionine + Demethylphylloquinol <-> Adenosylhomocysteine + H+, proton + Phylloquinol  (chloroplast)
   Genes: At1g23360

4. chorismate hydroxymutase, EC 5.4.4.2
   2 H+, proton + Chorismate <-> Isochorismate  (chloroplast)
   Genes: At1g18870 or At1g74710

5. 2-succinyl-5-enolpyruvyl-6-hydroxy-3-cyclohexene-1-carboxylate synthase, EC 2.2.1.9
   alpha-Ketoglutarate, 2-Oxoglutarate + 2 H+, proton + Isochorismate -> CO2, carbon dioxide + 2-Succinyl-5-enolpyruvyl-6-hydroxy-3-cyclohexene-1-carboxylate  (chloroplast)
   Genes: At1g68890/At1g68900
   Note: Imported from aragem model, gpr from Uniprot

6. 2-succinyl-6-hydroxy-2,4-cyclohexadiene-1-carboxylate synthase, EC 4.2.99.20
   2-Succinyl-5-enolpyruvyl-6-hydroxy-3-cyclohexene-1-carboxylate -> Pyruvate + H+, proton + (1R,6R)-6-Hydroxy-2-succinylcyclohexa-2,4-diene-1-carboxylate  (chloroplast)
   Genes: At1g68890/At1g68900
   Note: Imported from aragem model, gpr from Uniprot

7. O-succinylbenzoate:CoA ligase (AMP-forming), EC 6.2.1.26
   Adenosine 5-triphosphate + Coenzyme A + 3 H+, proton + 2-Succinylbenzoate -> Diphosphate, Pyrophosphate + Adenosine 5-monophosphate + 2-Succinylbenzoyl-CoA  (chloroplast)
   Genes: At1g30520
   Note: Imported from aragem model, gpr from Uniprot

8. 4-(2-carboxyphenyl)-4-oxobutanoyl-CoA dehydratase (cyclizing), EC 4.1.3.36
   2-Succinylbenzoyl-CoA -> H2O, water + 1,4-Dihydroxy-2-naphthoyl-CoA  (chloroplast)
   Genes: GRMZM2G060156_T01.CDS or GRMZM2G060156_T02.CDS
   Note: Evidence and GPR from Uniprot or BRENDA

9. NADPH:demethylphylloquinone oxidoreductase, EC 1.6.5.12
   Nicotinamide adenine dinucleotide phosphate - reduced + H+, proton + 2-Phytyl-1,4-naphthoquinone <-> Nicotinamide adenine dinucleotide phosphate + Demethylphylloquinol  (chloroplast)
   Genes: At5g08740

10. S-adenosyl-L-methionine:6-geranylgeranyl-2-methylbenzene-1,4-diol C3-methyltransferase, EC 2.1.1.295
   S-Adenosylmethionine + 6-Geranylgeranyl-2-methylbenzene-1,4-diol <-> Adenosylhomocysteine + H+, proton + 6-Geranylgeranyl-2,3-dimethylbenzene-1,4-diol  (chloroplast)
   Genes: At3g63410

11. NADH:phylloquinone oxidoreductase, EC 1.6.5.2
   Nicotinamide adenine dinucleotide - reduced + H+, proton + Phylloquinone -> Nicotinamide adenine dinucleotide + Phylloquinol  (chloroplast)
   Note: Evidence and GPR from Uniprot or BRENDA

12. (1R,6R)-6-hydroxy-2-succinylcyclohexa-2,4-diene-1-carboxylate hydrolyase (2-succinylbenzoate-forming), EC 4.2.1.113
   (1R,6R)-6-Hydroxy-2-succinylcyclohexa-2,4-diene-1-carboxylate -> H2O, water + 2-Succinylbenzoate  (chloroplast)
   Genes: At1g68890/At1g68900
   Note: Imported from aragem model, gpr from Uniprot

13. gamma-tocopherol lyase (decyclizing), EC 5.5.1.24
   2,3-Dimethyl-5-phytylquinol <-> gamma-Tocopherol  (chloroplast)
   Genes: At4g32770

14. S-adenosyl-L-methionine:gamma-tocopherol 5-O-methyltransferase, EC 2.1.1.95
   S-Adenosylmethionine + gamma-Tocopherol -> Adenosylhomocysteine + H+, proton + alpha-Tocopherol  (chloroplast)
   Genes: At1g64970
   Note: Imported from aragem model, gpr from Uniprot

15. delta-tocopherol lyase (decyclizing), EC 5.5.1.24
   2-Methyl-6-phytylquinol <-> delta-Tocopherol  (chloroplast)
   Genes: At4g32770

16. S-adenosyl-L-methionine:delta-tocopherol 5-O-methyltransferase, EC 2.1.1.95
   S-Adenosylmethionine + delta-Tocopherol -> Adenosylhomocysteine + H+, proton + beta-Tocopherol  (chloroplast)
   Genes: At1g64970
   Note: Imported from aragem model, gpr from Uniprot

17. geranylgeranyl-diphosphate:homogentisate geranylgeranyltransferase, EC 2.5.1.116
   Geranylgeranyl_diphosphate + Homogentisate -> CO2, carbon dioxide + Diphosphate, Pyrophosphate + 6-Geranylgeranyl-2-methylbenzene-1,4-diol  (chloroplast)
   Genes: Os06g0646900
   Note: Imported from aragem model, gpr from Uniprot

18. phytyl-diphosphate:2-carboxy-1,4-naphthoquinone phytyltransferase, EC 2.5.1.130
   [PR010401] Phytyl_diphosphate + 2-Carboxy-1,4-naphthoquinone -> CO2, carbon dioxide + Diphosphate, Pyrophosphate + 2-Phytyl-1,4-naphthoquinone  (chloroplast)
   Genes: At1g60600
   Note: Evidence and GPR from Uniprot or BRENDA

Genes: At1g64970, At2g18950, At3g63410, At4g32770, At1g23360, At1g18870, At1g74710, At1g68890/At1g68900, At1g30520, Os06g0646900, At5g08740, At1g60600, GRMZM2G060156_T01.CDS, GRMZM2G060156_T02.CDS